Generated by homology with MetaCyc database (JunGeng/Microbiota-D3): pyruvate fermentation to propanoate I
Organism: Akkermansia muciniphila
7 reactions and 8 genes.

1. fumarase;fumarate hydratase;fumarase C;fumarase A;fumarase B, EC 4.2.1.2
   (S)-malate <-> fumarate + H2O  (system)
   Genes: GOZ73_RS11705 [WP_012421166.1]

2. fumarate reductase, EC 1.3.5.4
   fumarate + MQH2 <-> Menaquinones + succinate  (system)
   Genes: GOZ73_RS03585 [WP_012420029.1]

3. propionyl-CoA:succinate CoA transferase
   propanoyl-CoA + succinate <-> propanoate + succinyl-CoA  (system)
   Genes: WP_012419265.1

4. methylmalonyl-CoA mutase, EC 5.4.99.2
   (R)-methylmalonyl-CoA <-> succinyl-CoA  (system)
   Genes: WP_012421008.1 or WP_012421009.1

5. methylmalonyl-CoA epimerase;DL-methylmalonyl-CoA racemase;methylmalonyl CoA epimerase, EC 5.1.99.1
   (R)-methylmalonyl-CoA <-> (S)-methylmalonyl-CoA  (system)
   Genes: WP_012419259.1

6. methylmalonyl-CoA carboxyltransferase, EC 2.1.3.1
   (S)-methylmalonyl-CoA + pyruvate <-> oxaloacetate + propanoyl-CoA  (system)
   Genes: WP_012419260.1

7. malate dehydrogenase;malate dehydrogenase (NAD-linked);malate dehydrogenase (NAD), EC 1.1.1.37
   (S)-malate + NAD+ <-> NADH + oxaloacetate + H+  (system)
   Genes: GOZ73_RS07615 [WP_012420473.1]

Genes: GOZ73_RS11705, WP_012419265.1, WP_012419260.1, GOZ73_RS03585, WP_012421008.1, WP_012421009.1, WP_012419259.1, GOZ73_RS07615